Citric acid cycle in Escherichia coli KTE117
Subsystem of AGORA2 Escherichia coli KTE117, a genome-scale metabolic model of Escherichia coli KTE117, version 2.01. It holds 26 reactions and 40 genes.

- Citrate <=> cis-Aconitate + H2O in the cytosol. aconitase (half-reaction A, Citrate hydro-lyase) (EC 4.2.1.3), encoded by WIG_RS21270 or (WIG_RS15690 and (WIG_RS15690 or WP_001612900.1)). MetaNetX MNXR443.
- cis-Aconitate + H2O <=> Isocitrate in the cytosol. aconitase (half-reaction B, Isocitrate hydro-lyase) (EC 4.2.1.3), encoded by WIG_RS21270 or (WIG_RS15690 and (WIG_RS15690 or WP_001612900.1)). MetaNetX MNXR30609.
- Isocitrate + NAD+ => 2-Oxoglutarate + CO2 + NADH in the cytosol. isocitrate dehydrogenase NAD irreversible, no gene assigned.
- 2-Oxoglutarate + H+ + Thiamine diphosphate => 3-Carboxy-1-hydroxypropyl-ThPP + CO2 in the cytosol. 2-oxoglutarate dehydrogenase (EC 1.2.4.2), encoded by 1169378.3.149_13.peg or 1169378.3.780_11.peg or 1169378.3.781_12.peg. MetaNetX MNXR70375.
- 3-Carboxy-1-hydroxypropyl-ThPP + lipoamide <=> S-Succinyldihydrolipoamide + Thiamine diphosphate in the cytosol. 3-Carboxy-1-hydroxypropyl-ThPP:lipoamide (EC 1.2.4.2), encoded by 1169378.3.149_13.peg or 1169378.3.780_11.peg or 1169378.3.781_12.peg. MetaNetX MNXR79613.
- Isocitrate + NADP+ => 2-Oxoglutarate + CO2 + NADPH in the cytosol. Isocitrate Dehydrogenase (NADP) (EC 1.1.1.42), encoded by 1169378.3.1208_7.peg.
- Isocitrate => glyoxylate + Succinate in the cytosol. Isocitrate lyase (EC 4.1.3.1), encoded by 1169378.3.4151_41.peg. MetaNetX MNXR31733.
- FAD + Succinate => FADH2 + Fumarate in the cytosol. succinate dehydrogenase, no gene assigned.
- Fumarate + Menaquinol 8 => Menaquinone 8 + Succinate in the cytosol. fumarate reductase (EC 1.3.99.1), encoded by 1169378.3.4317_26.peg or 1169378.3.4318_24.peg. MetaNetX MNXR26704.
- L-malate + Menaquinone 8 => Menaquinol 8 + Oxaloacetate in the cytosol. Malate dehydrogenase (menaquinone 8 as acceptor) (EC 1.1.5.4), encoded by 1169378.3.2362_40.peg. MetaNetX MNXR26688.
- L-malate + NAD+ <=> H+ + NADH + Oxaloacetate in the cytosol. Malate Dehydrogenase (EC 1.1.1.299, 1.1.1.37), encoded by 1169378.3.3384_38.peg or 1169378.3.866_38.peg. Rhea 21435; KEGG R00342; MetaNetX MNXR101439.
- ITP(3-) + Oxaloacetate => CO2 + IDP(3-) + Phosphoenolpyruvate in the cytosol. ITP oxaloacetate carboxy lyase adding ITP phosphoenolpyruvate forming, irreversible, encoded by WIG_RS03925.
- Citrate + CoA + H+ <=> Acetyl-CoA + H2O + Oxaloacetate in the cytosol. Oxaloacetate synthase, reversible (EC 2.3.3.1, 2.3.3.3, 4.1.3.7), encoded by 1169378.3.773.peg. MetaNetX MNXR1298.
- ATP + Oxaloacetate => ADP + CO2 + Phosphoenolpyruvate in the cytosol. phosphoenolpyruvate carboxykinase (EC 4.1.1.49), encoded by WIG_RS05175.
- Menaquinone 8 + Succinate => Fumarate + Menaquinol 8 in the cytosol. succinate dehydrogenase (irreversible) (menaquinone8), encoded by 1169378.3.775_29.peg or 1169378.3.776_33.peg.
- 2-Demethylmenaquinol 8 + Fumarate => 2-Demethylmenaquinone 8 + Succinate in the cytosol. fumarate reductase (EC 1.3.99.1), encoded by 1169378.3.4317_26.peg or 1169378.3.4318_24.peg. MetaNetX MNXR69006.
- Ubiquinone-8 + Succinate => Fumarate + Ubiquinol-8 in the cytosol. succinate dehydrogenase (irreversible) (EC 1.3.5.2), encoded by 1169378.3.775_29.peg or 1169378.3.776_33.peg. MetaNetX MNXR69008.
- Fumarate + Ubiquinol-8 => Ubiquinone-8 + Succinate in the cytosol. fumarate reductase (EC 1.3.99.1), no gene assigned.
- ATP + CoA + Succinate <=> ADP + phosphate + Succinyl-CoA in the cytosol. succinyl-CoA synthetase (ADP-forming) (EC 6.2.1.5), encoded by 1169378.3.782_21.peg or 1169378.3.783_20.peg. MetaNetX MNXR4958.
- dihydrolipoamide + Succinyl-CoA => S-Succinyldihydrolipoamide + CoA in the cytosol. succinyl-CoA:enzyme N6-(dihydrolipoyl)lysine S-succinyltransferase, irreversible, encoded by 1169378.3.149_13.peg or 1169378.3.780_11.peg or 1169378.3.781_12.peg.
- Fumarate + H2O <=> L-malate in the cytosol. Fumarase (EC 4.2.1.2), encoded by 1169378.3.1763_36.peg or 1169378.3.1764_34.peg or 1169378.3.4283_35.peg or 1169378.3.4302_36.peg or 1169378.3.791_37.peg. Rhea 12463; KEGG R01082; MetaNetX MNXR99705.
- FAD + L-malate => FADH2 + Oxaloacetate in the cytosol. (S)-Malate:FAD oxidoreductase, irreversible, encoded by WIG_RS10750 or WP_000758062.1.
- L-malate + Ubiquinone-8 => Oxaloacetate + Ubiquinol-8 in the cytosol. Malate dehydrogenase (ubiquinone 8 as acceptor) (EC 1.1.5.4), encoded by 1169378.3.2362_40.peg. MetaNetX MNXR69427.
- L-malate + NAD+ => CO2 + NADH + Pyruvate in the cytosol. malic enzyme (NAD) (EC 1.1.1.38), encoded by WP_001613051.1 or WIG_RS14415. MetaNetX MNXR3470.
- Citrate => Acetate + Oxaloacetate in the cytosol. Citrate Lyase (EC 4.1.3.6), encoded by WIG_RS18805 or (WIG_RS18810 or WP_001612595.1) or WIG_RS18800. Rhea 10763; KEGG R00362; MetaNetX MNXR96731.
- FADH2 + Ubiquinone-8 <=> FAD + Ubiquinol-8 in the cytosol. succinate dehyrdogenase (EC 1.3.99.1), encoded by ((WIG_RS18370 or WP_000775540.1 or WIG_RS01385) and (WIG_RS18365 or WIG_RS01390)) or WIG_RS18380 or WIG_RS18375. MetaNetX MNXR84240.

Genes: 1169378.3.149_13.peg, 1169378.3.780_11.peg, 1169378.3.781_12.peg, WIG_RS21270, WIG_RS15690, WP_001612900.1, WIG_RS18805, WIG_RS18810, WP_001612595.1, WIG_RS18800, 1169378.3.4317_26.peg, 1169378.3.4318_24.peg, 1169378.3.1763_36.peg, 1169378.3.1764_34.peg, 1169378.3.4283_35.peg, 1169378.3.4302_36.peg, 1169378.3.791_37.peg, 1169378.3.1208_7.peg, 1169378.3.4151_41.peg, WIG_RS10750, WP_000758062.1, 1169378.3.3384_38.peg, 1169378.3.866_38.peg, 1169378.3.2362_40.peg, WP_001613051.1, WIG_RS14415, WIG_RS03925, 1169378.3.773.peg, WIG_RS05175, WIG_RS18370, WP_000775540.1, WIG_RS01385, WIG_RS18365, WIG_RS01390, WIG_RS18380, WIG_RS18375, 1169378.3.775_29.peg, 1169378.3.776_33.peg, 1169378.3.782_21.peg, 1169378.3.783_20.peg